Drug metabolism in Homo sapiens (part 3 of 3)
Subsystem of Generic genome-scale metabolic model of Homo sapiens (saracardoso/Metabolic_Models), a genome-scale metabolic model of Homo sapiens. It holds 573 reactions and 55 genes.

reaction | equation | compartment | EC | gene rule | PMID
efflux of cyclosporine-sulphate into hepatic vein | cyclosporine-sulphate [cytosol] ⇌ cyclosporine-sulphate [extracellular] | several | - | - | 8361996, 8595701, 3276417, 1788988
sulphation of thiomethyl-acetaminophen conjugate in hepatocytes | PAPS + thiomethyl-conjugate-acetaminophen → H+ + PAP + sulphate-conjugate of thiomethyl-acetaminophen | cytosol | - | - | 1026559
efflux of sulphate-thiomethyl-acetaminophen conjugate into hepatic vein | ATP [cytosol] + H2O [cytosol] + sulphate-conjugate of thiomethyl-acetaminophen [cytosol] → ADP [cytosol] + H+ [cytosol] + Pi [cytosol] + sulphate-conjugate of thiomethyl-acetaminophen [extracellular] | several | - | - | 1026559, 11215692
sulphation of thiomethyl-sulphoxide-conjugate of acetaminophen in hepatocytes | PAPS + thiomethyl-sulphoxide-conjugate-acetaminophen → H+ + PAP + thiomethyl-sulphoxide-acetaminophen-sulphate | cytosol | - | - | 1026559
efflux of thiomethyl-sulphoxide-acetaminophen-sulphate into hepatic vein | ATP [cytosol] + H2O [cytosol] + thiomethyl-sulphoxide-acetaminophen-sulphate [cytosol] → ADP [cytosol] + H+ [cytosol] + Pi [cytosol] + thiomethyl-sulphoxide-acetaminophen-sulphate [extracellular] | several | - | - | 1026559, 11215692
oxidation of tacrolimus in hepatocytes | H+ + NADPH + O2 + Tacrolimus → H2O + NADP+ + 12-HT or M-VI, 12-hydroxy tacrolimus | endoplasmic reticulum | 1.14.13.-, 1.14.14.1 | CYP3A5 or CYP3A4 | 16501005, 12190331, 7536652, 1382896, 17965516
12HTACRitr | 12-HT or M-VI, 12-hydroxy tacrolimus [endoplasmic reticulum] ⇌ 12-HT or M-VI, 12-hydroxy tacrolimus [cytosol] | several | - | - | -
efflux of 12-hydroxy tacrolimus into intestinal lumen by ABC transporter | ATP [cytosol] + H2O [cytosol] + 12-HT or M-VI, 12-hydroxy tacrolimus [cytosol] → ADP [cytosol] + H+ [cytosol] + Pi [cytosol] + 12-HT or M-VI, 12-hydroxy tacrolimus [extracellular] | several | - | - | 12190331
exit of 12-hydroxy tacrolimus into portal blood | 12-HT or M-VI, 12-hydroxy tacrolimus [cytosol] ⇌ 12-HT or M-VI, 12-hydroxy tacrolimus [extracellular] | several | - | - | 12676880, 8732283, 12676880
demethylation of 13-O-desmethyl-tacrolimus to 13,31-O-Didesmethyl-tacrolimus in hepatocytes | H+ + SAH + 13-O-desmethyl tacrolimus, 13-DMT or M-I → SAM + 13,31-O-Didesmethyl-tacrolimus | endoplasmic reticulum | - | - | 12190331, 7536652, 17965516
13HTACRitr | 13,31-O-Didesmethyl-tacrolimus [endoplasmic reticulum] ⇌ 13,31-O-Didesmethyl-tacrolimus [cytosol] | several | - | - | -
efflux of 13,31-O-Didesmethyl-tacrolimus into bile | ATP [cytosol] + H2O [cytosol] + 13,31-O-Didesmethyl-tacrolimus [cytosol] → ADP [cytosol] + H+ [cytosol] + Pi [cytosol] + 13,31-O-Didesmethyl-tacrolimus [extracellular] | several | - | - | 10348790, 17965516, 12190331, 7534100
exit of 13,31-O-Didesmethyl-tacrolimus into hepatic vein | 13,31-O-Didesmethyl-tacrolimus [cytosol] → 13,31-O-Didesmethyl-tacrolimus [extracellular] | several | - | - | 10348790, 17965516, 12190331, 7534100
demethylation of 31-O-desmethyl-tacrolimus to 13,31-O-Didesmethyl-tacrolimus in hepatocytes | H+ + SAH + 31-DMT or M-II, 31-O-desmethyl tacrolimus → SAM + 13,31-O-Didesmethyl-tacrolimus | endoplasmic reticulum | - | - | 12190331, 7536652, 17965516
demthylation of tacrolimus to 13-O-desmethyl tacrolimus in hepatocytes | H+ + SAH + Tacrolimus → SAM + 13-O-desmethyl tacrolimus, 13-DMT or M-I | endoplasmic reticulum | - | - | 16501005, 12190331, 7536652, 1382896
demthylation of 13-O-desmethyl tacrolimus to 13,15-O-didesmethyl tacrolimus in hepatocytes | H+ + SAH + 13-O-desmethyl tacrolimus, 13-DMT or M-I → SAM + 13,15-O-didesmethyl tacrolimus | endoplasmic reticulum | - | - | 16501005, 12190331, 7536652, 1382896
1513TACRitr | 13,15-O-didesmethyl tacrolimus [endoplasmic reticulum] ⇌ 13,15-O-didesmethyl tacrolimus [cytosol] | several | - | - | -
efflux of 13,15-O-didesmethyl tacrolimus into intestinal lumen by ABC transporter | ATP [cytosol] + H2O [cytosol] + 13,15-O-didesmethyl tacrolimus [cytosol] → ADP [cytosol] + H+ [cytosol] + Pi [cytosol] + 13,15-O-didesmethyl tacrolimus [extracellular] | several | - | - | 12190331
exit of 13,15-O-didesmethyl tacrolimus into portal blood | 13,15-O-didesmethyl tacrolimus [cytosol] ⇌ 13,15-O-didesmethyl tacrolimus [extracellular] | several | - | - | 12676880, 8732283, 12676880
13DMTitr | 13-O-desmethyl tacrolimus, 13-DMT or M-I [endoplasmic reticulum] ⇌ 13-O-desmethyl tacrolimus, 13-DMT or M-I [cytosol] | several | - | - | -
efflux of 13-O-desmethyl tacrolimus into intestinal lumen by ABC transporter | ATP [cytosol] + H2O [cytosol] + 13-O-desmethyl tacrolimus, 13-DMT or M-I [cytosol] → ADP [cytosol] + H+ [cytosol] + Pi [cytosol] + 13-O-desmethyl tacrolimus, 13-DMT or M-I [extracellular] | several | - | - | 12190331
exit of 13-O-desmethyl tacrolimus into portal blood | 13-O-desmethyl tacrolimus, 13-DMT or M-I [cytosol] ⇌ 13-O-desmethyl tacrolimus, 13-DMT or M-I [extracellular] | several | - | - | 12676880, 8732283, 12676880
oxidation of 4-OH-midazolam to 1,4-Dihydroxy-midazolam in hepatocytes | H+ + NADPH + O2 + 4-OH-midazolam → H2O + NADP+ + 1,4-Dihydroxy-midazolam | endoplasmic reticulum | 1.14.13.-, 1.14.14.1 | CYP3A5 or CYP3A4 | 8689807, 3196361, 8185679, 18256203, 17635335
14HMDZitr | 1,4-Dihydroxy-midazolam [endoplasmic reticulum] ⇌ 1,4-Dihydroxy-midazolam [cytosol] | several | - | - | -
efflux of 1,4-Dihydroxy-midazolam into hepatic vein | 1,4-Dihydroxy-midazolam [cytosol] ⇌ 1,4-Dihydroxy-midazolam [extracellular] | several | - | - | 18256203, 7199324
oxidation of 1-OH-midazolam to 1,4-Dihydroxy-midazolam in hepatocytes | H+ + NADPH + O2 + 1'-OH-midazolam → H2O + NADP+ + 1,4-Dihydroxy-midazolam | endoplasmic reticulum | 1.14.13.-, 1.14.14.1 | CYP3A5 or CYP3A4 | 8689807, 3196361, 8185679, 18256203, 17635335
demthylation of 15-O-desmethyl tacrolimus to 13,15-O-didesmethyl tacrolimus in hepatocytes | H+ + SAH + 15-DMT or M-III, 15-O-desmethyl tacrolimus → SAM + 13,15-O-didesmethyl tacrolimus | endoplasmic reticulum | - | - | 12190331, 7536652, 17965516
demethylation of 15-O-desmethyl tacrolimus to 15, 31-O-Didesmethyl-tacrolimus in hepatocytes | H+ + SAH + 15-DMT or M-III, 15-O-desmethyl tacrolimus → SAM + 15,31-O-Didesmethyl-tacrolimus | endoplasmic reticulum | - | - | 12190331, 7536652, 17965516
1531TACRitr | 15,31-O-Didesmethyl-tacrolimus [endoplasmic reticulum] ⇌ 15,31-O-Didesmethyl-tacrolimus [cytosol] | several | - | - | -
efflux of 15, 31-O-Didesmethyl-tacrolimus into bile | ATP [cytosol] + H2O [cytosol] + 15,31-O-Didesmethyl-tacrolimus [cytosol] → ADP [cytosol] + H+ [cytosol] + Pi [cytosol] + 15,31-O-Didesmethyl-tacrolimus [extracellular] | several | - | - | 10348790, 17965516, 12190331, 7534100
exit of 15, 31-O-Didesmethyl-tacrolimus into hepatic vein | 15,31-O-Didesmethyl-tacrolimus [cytosol] → 15,31-O-Didesmethyl-tacrolimus [extracellular] | several | - | - | 10348790, 17965516, 12190331, 7534100
demethylation of 31-O-desmethyl tacrolimus to 15, 31-O-Didesmethyl-tacrolimus in hepatocytes | H+ + SAH + 31-DMT or M-II, 31-O-desmethyl tacrolimus → SAM + 15,31-O-Didesmethyl-tacrolimus | endoplasmic reticulum | - | - | 12190331, 7536652, 17965516
demethylation of tacrolimus to 15-O-desmethyl tacrolimus in hepatocytes | H+ + SAH + Tacrolimus → SAM + 15-DMT or M-III, 15-O-desmethyl tacrolimus | endoplasmic reticulum | - | - | 16501005, 12190331, 7536652, 1382896
15DMTitr | 15-DMT or M-III, 15-O-desmethyl tacrolimus [endoplasmic reticulum] ⇌ 15-DMT or M-III, 15-O-desmethyl tacrolimus [cytosol] | several | - | - | -
efflux of 15-O-desmethyl tacrolimus into intestinal lumen by ABC transporter | ATP [cytosol] + H2O [cytosol] + 15-DMT or M-III, 15-O-desmethyl tacrolimus [cytosol] → ADP [cytosol] + H+ [cytosol] + Pi [cytosol] + 15-DMT or M-III, 15-O-desmethyl tacrolimus [extracellular] | several | - | - | 12190331
exit of 15-O-desmethyl tacrolimus into portal blood | 15-DMT or M-III, 15-O-desmethyl tacrolimus [cytosol] ⇌ 15-DMT or M-III, 15-O-desmethyl tacrolimus [extracellular] | several | - | - | 12676880, 8732283, 12676880
glucuronidation of 1-OH-midazolam in enterocytes | UDP-glucuronate + 1'-OH-midazolam → H+ + UDP + 1'-OH-midazolam-glucuronide | endoplasmic reticulum | - | UGT2B4 or UGT2B7 or UGT1A4 | 17998299
oxidation of midazolam to 1-OH-midazolam in hepatocytes | H+ + NADPH + O2 + Midazolam → H2O + NADP+ + 1'-OH-midazolam | endoplasmic reticulum | 1.14.13.-, 1.14.14.1 | CYP3A5 or CYP3A4 | 8689807, 3196361, 8185679, 18256203, 17635335
1OHMDZitr | 1'-OH-midazolam [endoplasmic reticulum] ⇌ 1'-OH-midazolam [cytosol] | several | - | - | -
efflux of 1-OH-midazolam into portal blood | 1'-OH-midazolam [cytosol] ⇌ 1'-OH-midazolam [extracellular] | several | - | - | 17498391
demethylation of tacrolimus to 31-O-desmethyl tacrolimus in hepatocytes | H+ + SAH + Tacrolimus → SAM + 31-DMT or M-II, 31-O-desmethyl tacrolimus | endoplasmic reticulum | - | - | 16501005, 12190331, 7536652, 1382896
31DMTitr | 31-DMT or M-II, 31-O-desmethyl tacrolimus [endoplasmic reticulum] ⇌ 31-DMT or M-II, 31-O-desmethyl tacrolimus [cytosol] | several | - | - | -
efflux of 31-O-desmethyl tacrolimus into intestinal lumen by ABC transporter | ATP [cytosol] + H2O [cytosol] + 31-DMT or M-II, 31-O-desmethyl tacrolimus [cytosol] → ADP [cytosol] + H+ [cytosol] + Pi [cytosol] + 31-DMT or M-II, 31-O-desmethyl tacrolimus [extracellular] | several | - | - | 12190331
exit of 31-O-desmethyl tacrolimus into portal blood | 31-DMT or M-II, 31-O-desmethyl tacrolimus [cytosol] ⇌ 31-DMT or M-II, 31-O-desmethyl tacrolimus [extracellular] | several | - | - | 12676880, 8732283, 12676880
conversion of 3-hydroxy-lovastatin lactone to acid form | H2O + 3''-hydroxy-lovastatin lactone form → H+ + 3''-hydroxy-lovastatin acid form | cytosol | 3.1.1.2 | PON3 | 1929403
release of 3-hydroxy-lovastatin acid form into bile | ATP [cytosol] + H2O [cytosol] + 3''-hydroxy-lovastatin acid form [cytosol] → ADP [cytosol] + H+ [cytosol] + Pi [cytosol] + 3''-hydroxy-lovastatin acid form [extracellular] | several | - | - | 1929403
oxidation of acetaminophen to 3-OH-acetaminophen in hepatocytes | H+ + NADPH + O2 + acetaminophen/paracetamol → H2O + NADP+ + 3-hydroxy-acetaminophen | endoplasmic reticulum | 1.14.13.- | CYP2E1 or CYP2A6 | 11095574
excretion of 4-beta-OH-gliclazide into bile | ATP [cytosol] + H2O [cytosol] + 4-beta-OH-gliclazide [cytosol] → ADP [cytosol] + H+ [cytosol] + Pi [cytosol] + 4-beta-OH-gliclazide [extracellular] | several | - | - | 1794262
excretion of 4-beta-OH-gliclazide into hepatic vein | 4-beta-OH-gliclazide [cytosol] ⇌ 4-beta-OH-gliclazide [extracellular] | several | - | - | 8825191
oxidation of gliclazide to 4-beta-OH-gliclazide in hepatocytes | H+ + NADPH + O2 + Gliclazide → H2O + NADP+ + 4-beta-OH-gliclazide | endoplasmic reticulum | - | - | 18204476, 1794262, 17517049, 8825191, 3984386
4BHGLZitr | 4-beta-OH-gliclazide [endoplasmic reticulum] ⇌ 4-beta-OH-gliclazide [cytosol] | several | - | - | -
efflux of 4-OH-midazolam-glucuronide into hepatic vein | 4-OH-midazolam-glucuronide [cytosol] ⇌ 4-OH-midazolam-glucuronide [extracellular] | several | - | - | 18256203, 7199324
glucuronidation of 4-OH-midazolam in enterocytes | UDP-glucuronate + 4-OH-midazolam → H+ + UDP + 4-OH-midazolam-glucuronide | endoplasmic reticulum | - | UGT2B4 or UGT2B7 or UGT1A4 | 8689807, 3196361, 8185679, 18256203, 17998299
4HMDGLUCitr | 4-OH-midazolam-glucuronide [endoplasmic reticulum] ⇌ 4-OH-midazolam-glucuronide [cytosol] | several | - | - | -
oxidation of midazolam to 4-OH-midazolam in hepatocytes | H+ + NADPH + O2 + Midazolam → H2O + NADP+ + 4-OH-midazolam | endoplasmic reticulum | 1.14.13.-, 1.14.14.1 | CYP3A5 or CYP3A4 | 8689807, 3196361, 8185679, 18256203, 17635335
4OHMDZitr | 4-OH-midazolam [endoplasmic reticulum] ⇌ 4-OH-midazolam [cytosol] | several | - | - | -
efflux of 4-OH-midazolam into hepatic vein | 4-OH-midazolam [cytosol] ⇌ 4-OH-midazolam [extracellular] | several | - | - | 18256203, 7199324
excretion of 6-alpha-OH-gliclazide into bile | ATP [cytosol] + H2O [cytosol] + 6-alpha-OH-gliclazide [cytosol] → ADP [cytosol] + H+ [cytosol] + Pi [cytosol] + 6-alpha-OH-gliclazide [extracellular] | several | - | - | 1794262
excretion of 6-alpha-OH-gliclazide into hepatic vein | 6-alpha-OH-gliclazide [cytosol] ⇌ 6-alpha-OH-gliclazide [extracellular] | several | - | - | 8825191
oxidation of gliclazide to 6-alpha-OH-gliclazide in hepatocytes | H+ + NADPH + O2 + Gliclazide → H2O + NADP+ + 6-alpha-OH-gliclazide | endoplasmic reticulum | - | - | 18204476, 1794262, 17517049, 8825191, 3984386
6AHGLZitr | 6-alpha-OH-gliclazide [endoplasmic reticulum] ⇌ 6-alpha-OH-gliclazide [cytosol] | several | - | - | -
excretion of 6-beta-OH-gliclazide into bile | ATP [cytosol] + H2O [cytosol] + 6-beta-OH-gliclazide [cytosol] → ADP [cytosol] + H+ [cytosol] + Pi [cytosol] + 6-beta-OH-gliclazide [extracellular] | several | - | - | 1794262
excretion of 6-beta-OH-gliclazide into hepatic vein | 6-beta-OH-gliclazide [cytosol] ⇌ 6-beta-OH-gliclazide [extracellular] | several | - | - | 8825191
excretion of 6-beta-OH-gliclazide-glucuronide into bile | ATP [cytosol] + H2O [cytosol] + 6-beta-OH-gliclazide-glucuronide [cytosol] → ADP [cytosol] + H+ [cytosol] + Pi [cytosol] + 6-beta-OH-gliclazide-glucuronide [extracellular] | several | - | - | 1794262
excretion of 6-beta-OH-gliclazide-glucuronide into hepatic vein | 6-beta-OH-gliclazide-glucuronide [cytosol] ⇌ 6-beta-OH-gliclazide-glucuronide [extracellular] | several | - | - | 8825191
glucuronidation of 6-beta-OH-gliclazide-glucuronide in hepatocytes | UDP-glucuronate + 6-beta-OH-gliclazide → H+ + UDP + 6-beta-OH-gliclazide-glucuronide | endoplasmic reticulum | - | - | 3984386
6BHGLZGLCitr | 6-beta-OH-gliclazide-glucuronide [endoplasmic reticulum] ⇌ 6-beta-OH-gliclazide-glucuronide [cytosol] | several | - | - | -
oxidation of gliclazide to 6-beta-OH-gliclazide in hepatocytes | H+ + NADPH + O2 + Gliclazide → H2O + NADP+ + 6-beta-OH-gliclazide | endoplasmic reticulum | 1.14.13.-, 1.14.14.1 | CYP2D6 or CYP2C9 or CYP2C8 or CYP2C19 | 18204476, 1794262, 17517049, 8825191, 3984386
6BHGLZitr | 6-beta-OH-gliclazide [endoplasmic reticulum] ⇌ 6-beta-OH-gliclazide [cytosol] | several | - | - | -
excretion of 7-alpha-OH-gliclazide into bile | ATP [cytosol] + H2O [cytosol] + 7-alpha-OH-gliclazide [cytosol] → ADP [cytosol] + H+ [cytosol] + Pi [cytosol] + 7-alpha-OH-gliclazide [extracellular] | several | - | - | 1794262
excretion of 7-alpha-OH-gliclazide into hepatic vein | 7-alpha-OH-gliclazide [cytosol] ⇌ 7-alpha-OH-gliclazide [extracellular] | several | - | - | 8825191
oxidation of gliclazide to 7-alpha-OH-gliclazide in hepatocytes | H+ + NADPH + O2 + Gliclazide → H2O + NADP+ + 7-alpha-OH-gliclazide | endoplasmic reticulum | - | - | 18204476, 1794262, 17517049, 8825191, 3984386
7AHGLZitr | 7-alpha-OH-gliclazide [endoplasmic reticulum] ⇌ 7-alpha-OH-gliclazide [cytosol] | several | - | - | -
excretion of 7-beta-OH-gliclazide into bile | ATP [cytosol] + H2O [cytosol] + 7-beta-OH-gliclazide [cytosol] → ADP [cytosol] + H+ [cytosol] + Pi [cytosol] + 7-beta-OH-gliclazide [extracellular] | several | - | - | 1794262
excretion of 7-beta-OH-gliclazide into hepatic vein | 7-beta-OH-gliclazide [cytosol] ⇌ 7-beta-OH-gliclazide [extracellular] | several | - | - | 8825191
excretion of 7-beta-OH-gliclazide-glucuronide into bile | ATP [cytosol] + H2O [cytosol] + 7-beta-OH-gliclazide-glucuronide [cytosol] → ADP [cytosol] + H+ [cytosol] + Pi [cytosol] + 7-beta-OH-gliclazide-glucuronide [extracellular] | several | - | - | 1794262
excretion of 7-beta-OH-gliclazide-glucuronide into hepatic vein | 7-beta-OH-gliclazide-glucuronide [cytosol] ⇌ 7-beta-OH-gliclazide-glucuronide [extracellular] | several | - | - | 8825191
glucuronidation of 7-beta-OH-gliclazide-glucuronide in hepatocytes | UDP-glucuronate + 7-beta-OH-gliclazide → H+ + UDP + 7-beta-OH-gliclazide-glucuronide | endoplasmic reticulum | - | - | 3984386
7BHGLZGLCitr | 7-beta-OH-gliclazide-glucuronide [endoplasmic reticulum] ⇌ 7-beta-OH-gliclazide-glucuronide [cytosol] | several | - | - | -
oxidation of gliclazide to 7-beta-OH-gliclazide in hepatocytes | H+ + NADPH + O2 + Gliclazide → H2O + NADP+ + 7-beta-OH-gliclazide | endoplasmic reticulum | 1.14.13.-, 1.14.14.1 | CYP2C9 or CYP2C8 or CYP2C19 | 18204476, 1794262, 17517049, 8825191, 3984386
7BHGLZitr | 7-beta-OH-gliclazide [endoplasmic reticulum] ⇌ 7-beta-OH-gliclazide [cytosol] | several | - | - | -
efflux of acetaminophen by P-gp from the enterocytes into lumen | ATP [cytosol] + H2O [cytosol] + acetaminophen/paracetamol [cytosol] → ADP [cytosol] + H+ [cytosol] + Pi [cytosol] + acetaminophen/paracetamol [extracellular] | several | 3.6.3.44 | ABCB1 | 16930294, 20955690
uptake of acetaminophen by enterocytes | acetaminophen/paracetamol [extracellular] ⇌ acetaminophen/paracetamol [cytosol] | several | - | - | 8165189, 34689
ACMPitr | acetaminophen/paracetamol [cytosol] ⇌ acetaminophen/paracetamol [endoplasmic reticulum] | several | - | - | -
glucuronidation of acetaminophen in hepatocytes | UDP-glucuronate + acetaminophen/paracetamol → H+ + UDP + Acetaminophen glucuronide | endoplasmic reticulum | 2.4.1.17 | UGT1A6 or UGT1A9 or UGT1A1 | 11714888, 11215692
ACMPGLUitr | Acetaminophen glucuronide [endoplasmic reticulum] ⇌ Acetaminophen glucuronide [cytosol] | several | - | - | -
efflux of acetaminophen-glucuronide-conjugate from enterocytes into portal blood | ATP [cytosol] + H2O [cytosol] + Acetaminophen glucuronide [cytosol] → ADP [cytosol] + H+ [cytosol] + Pi [cytosol] + Acetaminophen glucuronide [extracellular] | several | - | ABCC3 | -
uptake of acetaminophen-glucuronide-conjugate by the hepatocytes | ATP [cytosol] + H2O [cytosol] + Acetaminophen glucuronide [extracellular] → ADP [cytosol] + H+ [cytosol] + Pi [cytosol] + Acetaminophen glucuronide [cytosol] | several | - | ABCC3 | -
NAPQIhr | H+ + NADPH + O2 + acetaminophen/paracetamol → 2 H2O + NADP+ + NAPQI | endoplasmic reticulum | - | - | -
TMACMPhr | 5 H+ + 6 NADPH + O2 + SAM + NAPQI + PAPS → 5 H2O + 6 NADP+ + SAH + thiomethyl-conjugate-acetaminophen + PAP | endoplasmic reticulum | - | - | -
glucuronidation of thiomethyl-acetaminophen conjugate in hepatocytes | UDP-glucuronate + thiomethyl-conjugate-acetaminophen → H+ + UDP + glucuronide-thiomethyl-acetaminophen conjugate | endoplasmic reticulum | - | - | 1026559
formation of thiomethyl-sulphoxide-conjugate of acetaminophen in hepatocytes | H+ + NADPH + O2 + thiomethyl-conjugate-acetaminophen → H2O + NADP+ + thiomethyl-sulphoxide-conjugate-acetaminophen | endoplasmic reticulum | - | - | 11215692
glucuronidation of thiomethyl-sulphoxide-conjugate of acetaminophen in hepatocytes | UDP-glucuronate + thiomethyl-sulphoxide-conjugate-acetaminophen → H+ + UDP + thiomethyl-sulphoxide-acetaminophen-glucuronide | endoplasmic reticulum | - | - | 1026559
THSACMPitr | thiomethyl-sulphoxide-conjugate-acetaminophen [endoplasmic reticulum] ⇌ thiomethyl-sulphoxide-conjugate-acetaminophen [cytosol] | several | - | - | -
TMACMPitr | thiomethyl-conjugate-acetaminophen [endoplasmic reticulum] ⇌ thiomethyl-conjugate-acetaminophen [cytosol] | several | - | - | -
uptake of acetaminophen by the hepatocytes | ATP [cytosol] + H2O [cytosol] + acetaminophen/paracetamol [extracellular] → ADP [cytosol] + H+ [cytosol] + Pi [cytosol] + acetaminophen/paracetamol [cytosol] | several | - | ABCC3 | -
uptake of acetaminophen-glutathione-conjugate into the enterocytes | acetaminophen-glutathione-conjugate [extracellular] ⇌ acetaminophen-glutathione-conjugate [cytosol] | several | - | - | 533560
efflux of acetaminophen-glutathione-conjugate from enterocytes into portal blood | ATP [cytosol] + H2O [cytosol] + acetaminophen-glutathione-conjugate [cytosol] → ADP [cytosol] + H+ [cytosol] + Pi [cytosol] + acetaminophen-glutathione-conjugate [extracellular] | several | - | ABCC3 | -
uptake of acetaminophen-glutathione-conjugate by the hepatocytes | ATP [cytosol] + H2O [cytosol] + acetaminophen-glutathione-conjugate [extracellular] → ADP [cytosol] + H+ [cytosol] + Pi [cytosol] + acetaminophen-glutathione-conjugate [cytosol] | several | - | ABCC3 | -
ACMPGLUTitr | acetaminophen-glutathione-conjugate [cytosol] ⇌ acetaminophen-glutathione-conjugate [endoplasmic reticulum] | several | - | - | -
ACMPGLUTTRsc | acetaminophen-glutathione-conjugate → glutamate + cysteine-conjugate-acetaminophen + glycine | endoplasmic reticulum | - | - | -
CYSACMPitr | cysteine-conjugate-acetaminophen [endoplasmic reticulum] ⇌ cysteine-conjugate-acetaminophen [cytosol] | several | - | - | -
acetylation of cysteine-conjugate-acetaminophen in hepatocytes | acetyl-CoA + cysteine-conjugate-acetaminophen → CoA + H+ + acetaminophen-mercapturate-conjugate/N-acetyl-cysteine-acetaminophen | cytosol | - | - | 11215692
efflux of acetaminophen-mercapturate-conjugate from enterocytes into portal blood | ATP [cytosol] + H2O [cytosol] + acetaminophen-mercapturate-conjugate/N-acetyl-cysteine-acetaminophen [cytosol] → ADP [cytosol] + H+ [cytosol] + Pi [cytosol] + acetaminophen-mercapturate-conjugate/N-acetyl-cysteine-acetaminophen [extracellular] | several | - | ABCC3 | -
uptake of acetaminophen-mercapturate-conjugate by the hepatocytes | ATP [cytosol] + H2O [cytosol] + acetaminophen-mercapturate-conjugate/N-acetyl-cysteine-acetaminophen [extracellular] → ADP [cytosol] + H+ [cytosol] + Pi [cytosol] + acetaminophen-mercapturate-conjugate/N-acetyl-cysteine-acetaminophen [cytosol] | several | - | ABCC3 | -
efflux of cysteine-conjugate-acetaminophen into hepatic vein | ATP [cytosol] + H2O [cytosol] + cysteine-conjugate-acetaminophen [cytosol] → ADP [cytosol] + H+ [cytosol] + Pi [cytosol] + cysteine-conjugate-acetaminophen [extracellular] | several | - | - | 1026559, 11215692
GLYitr | glycine [endoplasmic reticulum] ⇌ glycine [cytosol] | several | - | - | -
alternative pathway for formation of AM19 from AM1 in hepatocytes | H+ + NADPH + O2 + AM1 (cyclosporine) → H2O + NADP+ + AM19 (cyclosporine) | endoplasmic reticulum | 1.14.13.-, 1.14.14.1 | CYP3A5 or CYP3A4 | 8595701
AM19CSitr | AM19 (cyclosporine) [endoplasmic reticulum] ⇌ AM19 (cyclosporine) [cytosol] | several | - | - | -
efflux of AM19-cyclosporine into bile | ATP [cytosol] + H2O [cytosol] + AM19 (cyclosporine) [cytosol] → ADP [cytosol] + H+ [cytosol] + Pi [cytosol] + AM19 (cyclosporine) [extracellular] | several | - | - | 8361996, 8595701, 3276417, 1788988
efflux of AM19-cyclosporine into hepatic vein | AM19 (cyclosporine) [cytosol] ⇌ AM19 (cyclosporine) [extracellular] | several | - | - | 8361996, 8595701, 3276417, 1788988
oxidation of AM9 to AM19 (cyclosporine) in hepatocytes | H+ + NADPH + O2 + AM9 (cyclosporine) → H2O + NADP+ + AM19 (cyclosporine) | endoplasmic reticulum | - | - | 8361996, 2568911, 10503812
demethylation of AM1A to AM1A4N in hepatocytes | H+ + SAH + AM1A (cyclosporine) → SAM + AM1A4N (cyclosporine) | cytosol | - | - | 8361996, 2568911, 10503812
efflux of AM1A4N-cyclosporine into bile | ATP [cytosol] + H2O [cytosol] + AM1A4N (cyclosporine) [cytosol] → ADP [cytosol] + H+ [cytosol] + Pi [cytosol] + AM1A4N (cyclosporine) [extracellular] | several | - | - | 1788988, 8361996, 8595701, 3276417
oxidation of AM1c to AM1Ac in hepatocytes (alternative mechanism) | O2 + AM1c (cyclosporine) → H+ + H2O + AM1Ac (cyclosporine) | endoplasmic reticulum | - | - | 8595701, 8361996
formation of AM1A-cyclosporine in hepatocytes | NADPH + O2 + AM1AL (cyclosporine) → H2O + NADP+ + AM1A (cyclosporine) | endoplasmic reticulum | - | - | 8361996, 2568911, 10503812
AM1ACSitr | AM1A (cyclosporine) [endoplasmic reticulum] ⇌ AM1A (cyclosporine) [cytosol] | several | - | - | -
efflux of AM1A-cyclosporine into bile | ATP [cytosol] + H2O [cytosol] + AM1A (cyclosporine) [cytosol] → ADP [cytosol] + H+ [cytosol] + Pi [cytosol] + AM1A (cyclosporine) [extracellular] | several | - | - | 8361996, 8595701, 3276417, 1788988
efflux of AM1A (cyclosporine) into portal blood | AM1A (cyclosporine) [cytosol] ⇌ AM1A (cyclosporine) [extracellular] | several | - | - | 8849485, 1389941, 8361996, 8595701
formation of AM1AL-cyclosporine in hepatocytes | NADP+ + AM1 (cyclosporine) → H+ + NADPH + AM1AL (cyclosporine) | cytosol | - | - | 8361996, 2568911, 10503812
efflux of AM1AL-cyclosporine into bile | ATP [cytosol] + H2O [cytosol] + AM1AL (cyclosporine) [cytosol] → ADP [cytosol] + H+ [cytosol] + Pi [cytosol] + AM1AL (cyclosporine) [extracellular] | several | - | - | 1788988, 8361996, 8595701, 3276417
efflux of AM1AL (cyclosporine) into portal blood | AM1AL (cyclosporine) [cytosol] ⇌ AM1AL (cyclosporine) [extracellular] | several | - | - | 8849485, 1389941, 8361996, 8595701
AM1ALCSitr | AM1AL (cyclosporine) [cytosol] ⇌ AM1AL (cyclosporine) [endoplasmic reticulum] | several | - | - | -
demethylation of AM1c9 to AM1c4N9 in hepatocytes (alternative mechanism) | H+ + SAH + AM1c9 (cyclosporine) → SAM + AM1c4N9 (cyclosporine) | cytosol | - | - | 8595701, 8361996
efflux of AM1c4N9-cyclosporine into bile | ATP [cytosol] + H2O [cytosol] + AM1c4N9 (cyclosporine) [cytosol] → ADP [cytosol] + H+ [cytosol] + Pi [cytosol] + AM1c4N9 (cyclosporine) [extracellular] | several | - | - | 1788988, 8361996, 8595701, 3276417
oxidation of AM1c to AM1c9 in hepatocytes (alternative mechanism) | H+ + NADPH + O2 + AM1c (cyclosporine) → H2O + NADP+ + AM1c9 (cyclosporine) | endoplasmic reticulum | - | - | 8595701, 8361996
AM1C9CSitr | AM1c9 (cyclosporine) [endoplasmic reticulum] ⇌ AM1c9 (cyclosporine) [cytosol] | several | - | - | -
efflux of AM1c9-cyclosporine into bile | ATP [cytosol] + H2O [cytosol] + AM1c9 (cyclosporine) [cytosol] → ADP [cytosol] + H+ [cytosol] + Pi [cytosol] + AM1c9 (cyclosporine) [extracellular] | several | - | - | 8361996, 8595701, 3276417, 1788988
efflux of AM1c9-cyclosporine into hepatic vein | AM1c9 (cyclosporine) [cytosol] ⇌ AM1c9 (cyclosporine) [extracellular] | several | - | - | 8361996, 8595701, 3276417, 1788988
oxidation of cyclosporine to AM1c in hepatocytes | H+ + NADPH + O2 + cyclosporine → H2O + NADP+ + AM1c (cyclosporine) | endoplasmic reticulum | - | - | 8361996, 2568911, 10503812
glucuronidation of AM1c in hepatocytes | UDP-glucuronate + AM1c (cyclosporine) → H+ + UDP + AM1c-glucuronide (cyclosporine) | endoplasmic reticulum | - | - | 8361996
AM1CCSitr | AM1c (cyclosporine) [endoplasmic reticulum] ⇌ AM1c (cyclosporine) [cytosol] | several | - | - | -
efflux of AM1c-cyclosporine into bile | ATP [cytosol] + H2O [cytosol] + AM1c (cyclosporine) [cytosol] → ADP [cytosol] + H+ [cytosol] + Pi [cytosol] + AM1c (cyclosporine) [extracellular] | several | - | - | 8361996, 8595701, 3276417, 1788988
efflux of AM1c-cyclosporine into hepatic vein | AM1c (cyclosporine) [cytosol] ⇌ AM1c (cyclosporine) [extracellular] | several | - | - | 8361996, 8595701, 3276417, 1788988
oxidation of cyclosporine to AM1 in hepatocytes | H+ + NADPH + O2 + cyclosporine → H2O + NADP+ + AM1 (cyclosporine) | endoplasmic reticulum | 1.14.13.-, 1.14.14.1 | CYP3A5 or CYP3A4 | 8361996, 2568911, 10503812
AM1CSAitr | AM1 (cyclosporine) [endoplasmic reticulum] ⇌ AM1 (cyclosporine) [cytosol] | several | - | - | -
efflux of AM1 (cyclosporine) into portal blood | AM1 (cyclosporine) [cytosol] ⇌ AM1 (cyclosporine) [extracellular] | several | - | - | 8849485, 1389941, 8361996, 8595701
efflux of AM1-cyclosporine into bile | ATP [cytosol] + H2O [cytosol] + AM1 (cyclosporine) [cytosol] → ADP [cytosol] + H+ [cytosol] + Pi [cytosol] + AM1 (cyclosporine) [extracellular] | several | - | - | 8361996, 8595701, 3276417, 1788988
demethylation of AM9 to AM4N9 in hepatocytes | H+ + SAH + AM9 (cyclosporine) → SAM + AM4N9 (cyclosporine) | cytosol | - | - | 8361996, 2568911, 10503812
efflux of AM4N9-cyclosporine into hepatic vein | AM4N9 (cyclosporine) [cytosol] ⇌ AM4N9 (cyclosporine) [extracellular] | several | - | - | 8361996, 8595701, 3276417, 1788988
efflux of AM4N9-cyclosporine into bile | ATP [cytosol] + H2O [cytosol] + AM4N9 (cyclosporine) [cytosol] → ADP [cytosol] + H+ [cytosol] + Pi [cytosol] + AM4N9 (cyclosporine) [extracellular] | several | - | - | 8361996, 8595701, 3276417, 1788988
AM4N9CSitr | AM4N9 (cyclosporine) [endoplasmic reticulum] ⇌ AM4N9 (cyclosporine) [cytosol] | several | - | - | -
oxidation of AM4N to AM4N9 in hepatocytes | H+ + NADPH + O2 + AM4N (cyclosporine) → H2O + NADP+ + AM4N9 (cyclosporine) | endoplasmic reticulum | - | - | 8361996, 2568911, 10503812
demethylation of cyclosporine to AM4N in hepatocytes | H+ + SAH + cyclosporine → SAM + AM4N (cyclosporine) | cytosol | - | - | 8361996, 2568911, 10503812
efflux of AM4N-cyclosporine into bile | ATP [cytosol] + H2O [cytosol] + AM4N (cyclosporine) [cytosol] → ADP [cytosol] + H+ [cytosol] + Pi [cytosol] + AM4N (cyclosporine) [extracellular] | several | - | - | 8361996, 8595701, 3276417, 1788988
efflux of AM4N (cyclosporine) into portal blood | AM4N (cyclosporine) [cytosol] ⇌ AM4N (cyclosporine) [extracellular] | several | - | - | 8849485, 1389941, 8361996, 8595701
AM4NCSitr | AM4N (cyclosporine) [cytosol] ⇌ AM4N (cyclosporine) [endoplasmic reticulum] | several | - | - | -
oxidation of cyclosporine to AM9 in hepatocytes | H+ + NADPH + O2 + cyclosporine → H2O + NADP+ + AM9 (cyclosporine) | endoplasmic reticulum | 1.14.13.-, 1.14.14.1 | CYP3A5 or CYP3A4 | 8361996, 2568911, 10503812
AM9CSAitr | AM9 (cyclosporine) [endoplasmic reticulum] ⇌ AM9 (cyclosporine) [cytosol] | several | - | - | -
efflux of AM9-cyclosporine into bile | ATP [cytosol] + H2O [cytosol] + AM9 (cyclosporine) [cytosol] → ADP [cytosol] + H+ [cytosol] + Pi [cytosol] + AM9 (cyclosporine) [extracellular] | several | - | - | 8361996, 8595701, 3276417, 1788988
efflux of AM9 (cyclosporine) into portal blood | AM9 (cyclosporine) [cytosol] ⇌ AM9 (cyclosporine) [extracellular] | several | - | - | 8849485, 1389941, 8361996, 8595701
excretion of carboxy-gliclazide into bile | ATP [cytosol] + H2O [cytosol] + carboxy-gliclazide [cytosol] → ADP [cytosol] + H+ [cytosol] + Pi [cytosol] + carboxy-gliclazide [extracellular] | several | - | - | 1794262
excretion of carboxy-gliclazide into hepatic vein | carboxy-gliclazide [cytosol] ⇌ carboxy-gliclazide [extracellular] | several | - | - | 8825191
oxidation of methyl-hydroxy-gliclazide to carboxy-gliclazide in hepatocytes | O2 + Methyl-hydroxy-gliclazide → H+ + H2O + carboxy-gliclazide | endoplasmic reticulum | - | - | 18204476, 1794262, 17517049, 8825191, 3984386
CRGLZitr | carboxy-gliclazide [endoplasmic reticulum] ⇌ carboxy-gliclazide [cytosol] | several | - | - | -
uptake of cyclosporine by the enterocytes | cyclosporine [extracellular] ⇌ cyclosporine [cytosol] | several | - | - | 1540489
efflux of cyclosporine by P-gp from the enterocytes into lumen | ATP [cytosol] + H2O [cytosol] + cyclosporine [cytosol] → ADP [cytosol] + H+ [cytosol] + Pi [cytosol] + cyclosporine [extracellular] | several | 3.6.3.44 | ABCB1 | 20103563
CSAitr | cyclosporine [cytosol] ⇌ cyclosporine [endoplasmic reticulum] | several | - | - | -
excretion of dehydro-gliclazide into bile | ATP [cytosol] + H2O [cytosol] + dehydro-gliclazide [cytosol] → ADP [cytosol] + H+ [cytosol] + Pi [cytosol] + dehydro-gliclazide [extracellular] | several | - | - | 1794262
excretion of dehydro-gliclazide into hepatic vein | dehydro-gliclazide [cytosol] ⇌ dehydro-gliclazide [extracellular] | several | - | - | 8825191
dehydrogenation of gliclazide to dehydro-gliclazide in hepatocytes | NADP+ + Gliclazide → H+ + NADPH + dehydro-gliclazide | cytosol | - | - | 8825191
formation of epoxy derivative of tacrolimus in hepatocytes | 3 H+ + O2 + 3 SAH + Tacrolimus → 3 SAM + 31-O-Desmethyl,19-Hydroxy,37, 39-Epoxy-tacrolimus | endoplasmic reticulum | - | - | 12190331, 7536652, 17965516, 16501005
excretion of gliclazide into bile | ATP [cytosol] + H2O [cytosol] + Gliclazide [cytosol] → ADP [cytosol] + H+ [cytosol] + Pi [cytosol] + Gliclazide [extracellular] | several | - | - | 1794262
uptake of gliclazide into enterocytes | Gliclazide [extracellular] ⇌ Gliclazide [cytosol] | several | - | - | 18844675, 1794262
GLZitr | Gliclazide [cytosol] ⇌ Gliclazide [endoplasmic reticulum] | several | - | - | -
oxidation of gliclazide to methyl-hydroxy-gliclazide in hepatocytes | H+ + NADPH + O2 + Gliclazide → H2O + NADP+ + Methyl-hydroxy-gliclazide | endoplasmic reticulum | 1.14.13.-, 1.14.14.1 | CYP2C18 or CYP2C9 or CYP2C19 | 18204476, 1794262, 17517049, 8825191, 3984386
MHGLZitr | Methyl-hydroxy-gliclazide [endoplasmic reticulum] ⇌ Methyl-hydroxy-gliclazide [cytosol] | several | - | - | -
excretion of Methyl-hydroxy-gliclazide into bile | ATP [cytosol] + H2O [cytosol] + Methyl-hydroxy-gliclazide [cytosol] → ADP [cytosol] + H+ [cytosol] + Pi [cytosol] + Methyl-hydroxy-gliclazide [extracellular] | several | - | - | 1794262
excretion of Methyl-hydroxy-gliclazide into hepatic vein | Methyl-hydroxy-gliclazide [cytosol] ⇌ Methyl-hydroxy-gliclazide [extracellular] | several | - | - | 8825191
reconversion of open acid form to lactone form of lovastatin | ATP + lovastatin-hydroxyacid form → AMP + PPi + lovastatin lactone form | cytosol | - | - | 11560866, 7905377, 11950779
conversion of pro-durg lovastatin to active hydroxyacid form in hepatocytes | H2O + lovastatin lactone form → H+ + lovastatin-hydroxyacid form | cytosol | 3.1.1.2 | PON3 | 9929499, 15772423, 1929403
efflux of lovastatin acid by P-gp from the enterocytes into lumen | ATP [cytosol] + H2O [cytosol] + lovastatin-hydroxyacid form [cytosol] → ADP [cytosol] + H+ [cytosol] + Pi [cytosol] + lovastatin-hydroxyacid form [extracellular] | several | 3.6.3.44 | ABCB1 | 20103563
LVSTACIDitr | lovastatin-hydroxyacid form [cytosol] ⇌ lovastatin-hydroxyacid form [endoplasmic reticulum] | several | - | - | -
hydroxylation of lovastatin-hydroxyacid form to 6-beta-hydroxy-lovastatin-acid form | H+ + NADPH + O2 + lovastatin-hydroxyacid form → H2O + NADP+ + 6'-beta-hydroxy-lovastatin-acid form | endoplasmic reticulum | 1.14.13.-, 1.14.14.1 | CYP3A5 or CYP2C8 or CYP3A4 | 15998357
hydroxylation of lovastatin-hydroxyacid form to 6-beta-hydroxy-lovastatin-acid form | H+ + NADPH + O2 + lovastatin-hydroxyacid form → 2 H2O + NADP+ + 6'-exomethylene-lovastatin-acid form | endoplasmic reticulum | 1.14.13.-, 1.14.14.1 | CYP3A5 or CYP2C8 or CYP3A4 | 15998357
efflux of lovastatin lactone by P-gp from the enterocytes into lumen | ATP [cytosol] + H2O [cytosol] + lovastatin lactone form [cytosol] → ADP [cytosol] + H+ [cytosol] + Pi [cytosol] + lovastatin lactone form [extracellular] | several | 3.6.3.44 | ABCB1 | 20103563
uptake of lovastatin by enterocytes | lovastatin lactone form [extracellular] ⇌ lovastatin lactone form [cytosol] | several | - | - | 16714062
LVSTitr | lovastatin lactone form [cytosol] ⇌ lovastatin lactone form [endoplasmic reticulum] | several | - | - | -
oxidation of lovastatin to 3-hydroxy-lovastatin in hepatocytes | H+ + NADPH + O2 + lovastatin lactone form → H2O + NADP+ + 3''-hydroxy-lovastatin lactone form | endoplasmic reticulum | 1.14.13.-, 1.14.14.1 | CYP3A5 or CYP2C8 or CYP3A4 | 1929403, 15998357, 11029845
3HLVSTitr | 3''-hydroxy-lovastatin lactone form [endoplasmic reticulum] ⇌ 3''-hydroxy-lovastatin lactone form [cytosol] | several | - | - | -
oxidation of lovastatin to 6-beta-hydroxy-lovastatin in hepatocytes | H+ + NADPH + O2 + lovastatin lactone form → H2O + NADP+ + 6'-beta-hydroxy-lovastatin lactone form | endoplasmic reticulum | 1.14.13.-, 1.14.14.1 | CYP3A5 or CYP2C8 or CYP3A4 | 1929403, 15998357, 11029845
oxidation of lovastatin to 6-exomethylene-lovastatin in hepatocytes | H+ + NADPH + O2 + lovastatin lactone form → 2 H2O + NADP+ + 6'-exomethylene-lovastatin lactone form | endoplasmic reticulum | 1.14.13.-, 1.14.14.1 | CYP3A5 or CYP2C8 or CYP3A4 | 1929403, 15998357, 11029845
efflux of midazolam-glucuronide into hepatic vein | Midazolam-glucuronide [cytosol] ⇌ Midazolam-glucuronide [extracellular] | several | - | - | 18256203, 7199324
uptake of midazolam by enterocytes | Midazolam [extracellular] ⇌ Midazolam [cytosol] | several | - | - | 17498391
efflux of midazolam by P-gp from the enterocytes into lumen | ATP [cytosol] + H2O [cytosol] + Midazolam [cytosol] → ADP [cytosol] + H+ [cytosol] + Pi [cytosol] + Midazolam [extracellular] | several | 3.6.3.44 | ABCB1 | 12751631
MDZitr | Midazolam [cytosol] ⇌ Midazolam [endoplasmic reticulum] | several | - | - | -
MDZGLChr | UDP-glucuronate + Midazolam → UDP + Midazolam-glucuronide | endoplasmic reticulum | - | - | -
MDZGLCitr | Midazolam-glucuronide [endoplasmic reticulum] ⇌ Midazolam-glucuronide [cytosol] | several | - | - | -
uptake of tacrolimus by enterocytes | Tacrolimus [extracellular] ⇌ Tacrolimus [cytosol] | several | - | - | 12676880
efflux of tacrolimus into intestinal lumen by P-gp | ATP [cytosol] + H2O [cytosol] + Tacrolimus [cytosol] → ADP [cytosol] + H+ [cytosol] + Pi [cytosol] + Tacrolimus [extracellular] | several | - | ABCB1 | 12190331, 12676880
TACRitr | Tacrolimus [cytosol] ⇌ Tacrolimus [endoplasmic reticulum] | several | - | - | -